# Methane metabolism - Klebsiella pneumoniae subsp. pneumoniae NTUH-K2044 (serotype K1)
KEGG pathway kpu00680
Organism: Klebsiella pneumoniae subsp. pneumoniae NTUH-K2044 (serotype K1) (Prokaryotes > Bacteria > Enterobacteria > Klebsiella)
Projected from a reference pathway through KEGG orthologs, so not all of it need apply to this organism.
Class: Metabolism > Energy metabolism

Serine biosynthesis, glycerate-3P => serine (module M00020, complete in this genome)
Step 1: 3-Phospho-D-glycerate => 3-Phosphonooxypyruvate. 3-Phospho-D-glycerate + NAD+ <=> 3-Phosphonooxypyruvate + NADH + H+ (R01513, EC 1.1.1.95). Catalysed by D-3-phosphoglycerate dehydrogenase / 2-oxoglutarate reductase: KP1_1587, serA (KP1_4635), KP1_1109, KP1_2666.
Step 2: 3-Phosphonooxypyruvate => O-Phospho-L-serine. O-Phospho-L-serine + 2-Oxoglutarate <=> 3-Phosphonooxypyruvate + L-Glutamate (R04173, EC 2.6.1.52). Catalysed by phosphoserine aminotransferase: serC (KP1_1906).
Step 3: O-Phospho-L-serine => L-Serine. O-Phospho-L-serine + H2O <=> L-Serine + Orthophosphate (R00582, EC 3.1.3.3). Catalysed by phosphoserine phosphatase: serB (KP1_0804).

Formaldehyde assimilation, serine pathway (module M00346, partly present)
Step 1: Glycine => L-Serine. 5,10-Methylenetetrahydrofolate + Glycine + H2O <=> Tetrahydrofolate + L-Serine (R00945, EC 2.1.2.1). Catalysed by glycine hydroxymethyltransferase: glyA (KP1_4130).
Step 2: L-Serine => Hydroxypyruvate. Reaction R00588. No gene is listed for this step.
Step 3: Hydroxypyruvate => D-Glycerate. Reaction R01388. No gene is listed for this step.
Step 4: D-Glycerate => 2-Phospho-D-glycerate. D-Glycerate + ATP <=> 2-Phospho-D-glycerate + ADP (R08572, EC 2.7.1.165). Catalysed by glycerate 2-kinase: KP1_2293.
Step 5: 2-Phospho-D-glycerate <=> Phosphoenolpyruvate. 2-Phospho-D-glycerate <=> Phosphoenolpyruvate + H2O (R00658, EC 4.2.1.11). Catalysed by enolase 1/2/3: eno (KP1_4395).
Step 6: Phosphoenolpyruvate => Oxaloacetate. Orthophosphate + Oxaloacetate <=> H2O + Phosphoenolpyruvate + CO2 (R00345, EC 4.1.1.31). Catalysed by phosphoenolpyruvate carboxylase: ppc (KP1_0108).
Step 7: Oxaloacetate => (S)-Malate. (S)-Malate + NAD+ <=> Oxaloacetate + NADH + H+ (R00342, EC 1.1.1.37). Catalysed by malate dehydrogenase: mdh (KP1_4960).
Step 8: (S)-Malate => L-Malyl-CoA. Reaction R01256. No gene is listed for this step.
Step 9: L-Malyl-CoA => Glyoxylate. Reaction R00473. No gene is listed for this step.
Step 10: Glyoxylate => Glycine. Reaction R00588. No gene is listed for this step.

Formaldehyde assimilation, xylulose monophosphate pathway (module M00344, partly present)
Step 1: Formaldehyde => Glycerone. Reaction R01440. No gene is listed for this step.
Step 2: Glycerone => Glycerone phosphate. Reaction R01011. No gene is listed for this step.
Step 3: Glycerone phosphate <=> D-Fructose 1,6-bisphosphate. D-Fructose 1,6-bisphosphate <=> Glycerone phosphate + D-Glyceraldehyde 3-phosphate (R01068, EC 4.1.2.13). Catalysed by fructose-bisphosphate aldolase, class II: fbaA (KP1_4642), KP1_1211, KP1_0053; fructose-bisphosphate aldolase, class I: fbaB (KP1_3767).
Step 4: D-Fructose 1,6-bisphosphate => D-Fructose 6-phosphate. D-Fructose 1,6-bisphosphate + H2O <=> D-Fructose 6-phosphate + Orthophosphate (R00762, EC 3.1.3.11). Catalysed by fructose-1,6-bisphosphatase II: glpX (KP1_5358); fructose-1,6-bisphosphatase I: fbp (KP1_0499).

Further reactions
Acetate <=> Acetyl phosphate. ATP + Acetate <=> ADP + Acetyl phosphate (R00315, EC 2.7.2.1). Catalysed by acetate kinase: ackA (KP1_3933).
Acetyl phosphate <=> Acetyl-CoA. Acetyl-CoA + Orthophosphate <=> CoA + Acetyl phosphate (R00230, EC 2.3.1.8). Catalysed by phosphate acetyltransferase: pta (KP1_3934).
Acetate <=> Acetyl-CoA. ATP + Acetate + CoA <=> AMP + Diphosphate + Acetyl-CoA (R00235, EC 6.2.1.1). Catalysed by acetyl-CoA synthetase: acs (KP1_0342).
(2R)-3-Sulfolactate => 3-Sulfopyruvate. (2R)-3-Sulfolactate + NAD+ <=> 3-Sulfopyruvate + NADH + H+ (R07136, EC 1.1.1.37). Catalysed by malate dehydrogenase: mdh.
D-Fructose 6-phosphate => D-Fructose 1,6-bisphosphate. ATP + D-Fructose 6-phosphate <=> ADP + D-Fructose 1,6-bisphosphate (R00756, EC 2.7.1.11). Catalysed by 6-phosphofructokinase 1: KP1_0050, pfkA (KP1_0082); 6-phosphofructokinase 2: pfkB (KP1_3290).
L-Serine => 5,10-Methylenetetrahydromethanopterin. L-Serine + 5,6,7,8-Tetrahydromethanopterin <=> 5,10-Methylenetetrahydromethanopterin + Glycine + H2O (R09099, EC 2.1.2.1). Catalysed by glycine hydroxymethyltransferase: glyA.
2-Phospho-D-glycerate <=> 3-Phospho-D-glycerate (R01518, EC 5.4.2.11, 5.4.2.12). Catalysed by 2,3-bisphosphoglycerate-dependent phosphoglycerate mutase: gpmA (KP1_1712); 2,3-bisphosphoglycerate-independent phosphoglycerate mutase: yibO (KP1_5306); 2,3-bisphosphoglycerate-dependent phosphoglycerate mutase: gpmB (KP1_0812).
Formate => CO2. Formate + NAD+ <=> H+ + CO2 + NADH (R00519, EC 1.17.1.9). Catalysed by formate dehydrogenase major subunit: fdoG (KP1_0043); formate dehydrogenase iron-sulfur subunit: fdoH (KP1_0041); formate dehydrogenase subunit gamma: fdoI (KP1_0040).
CO2 => Formate. CO2 + Hydrogen <=> Formate (R12754, EC 1.17.98.5). Catalysed by formate dehydrogenase (hydrogenase) / hydrogen-dependent carbon dioxide reductase: fdhF (KP1_0346), KP1_3178.
Pyruvate => Phosphoenolpyruvate. ATP + Pyruvate + H2O <=> AMP + Phosphoenolpyruvate + Orthophosphate (R00199, EC 2.7.9.2). Catalysed by pyruvate, water dikinase: ppsA (KP1_3261).
S-(Hydroxymethyl)glutathione => S-Formylglutathione. S-(Hydroxymethyl)glutathione + NAD+ <=> S-Formylglutathione + NADH + H+ (R06983, EC 1.1.1.284). Catalysed by S-(hydroxymethyl)glutathione dehydrogenase / alcohol dehydrogenase: KP1_3020.
S-Formylglutathione => Formate. S-Formylglutathione + H2O <=> Formate + Glutathione (R00527, EC 3.1.2.12). Catalysed by S-formylglutathione hydrolase: yeiG (KP1_3819).

Modules complete in this genome
Serine biosynthesis, glycerate-3P => serine (M00020)
